459472.19 (emmamglass/ProbioticsAndWomensHealth): Vitamin B6 metabolism
Organism: Planococcus glaciei
11 reactions and 9 genes.
The model file names no subsystems; reactions are grouped by the subsystem or pathway that their identifiers have in BiGG, VMH, KEGG or MetaCyc, so a group may be only a fragment of its pathway.
Identifiers like rru:Rru_A1059 are KEGG genes, often of other species, which seem to stand in for this genome's matching genes.

1. PYRIDOXINE-4-DEHYDROGENASE-RXN, EC 1.1.1.65
   Pyridoxol + NADP ⇌ Pyridoxal + NADPH + H+  (cytosol)
   Genes: rru:Rru_A1059 or gma:AciX8_4547 or cqf:GBG65_06315

2. Rxnbwi-11.D, EC 2.7.1.35
   ATP + Pyridoxal ⇌ Pyridoxal phosphate + ADP + H+  (cytosol)
   Genes: pgq:FK545_03525 or rsk:RSKD131_0231

3. NAD-dependent threonine 4-phosphate dehydrogenase, EC 1.1.1.262
   4-(Phosphonooxy)-threonine + NAD ⇌ 2-Amino-3-oxo-4-phosphonooxybutyrate + NADH + H+  (cytosol)
   Genes: rhk:Kim5_PC00514 or rhj:HZY79_12550

4. rxn05116
   H+ + 2-Amino-3-oxo-4-phosphonooxybutyrate → 3-Amino-2-oxopropyl phosphate + CO2  (cytosol)
   Genes: rhk:Kim5_PC00514 or rhj:HZY79_12550

5. 2.7.1.35 (Plastidal), EC 2.7.1.-
   ATP + Pyridoxol ⇌ Pyridoxine phosphate + ADP + H+  (cytosol)
   Genes: pgq:FK545_03525 or rsk:RSKD131_0231

6. 1.4.3.5 (Plastidal)
   O2 + Pyridoxine phosphate → Pyridoxal phosphate + H2O2  (cytosol)
   Genes: cew:EKH84_20920

7. 2.7.1.35 (Plastidal)
   PM + ATP ⇌ Pyridoxamine phosphate + ADP + H+  (cytosol)
   Genes: pgq:FK545_03525 or rsk:RSKD131_0231

8. 1.4.3.5 (Plastidal)
   H2O + O2 + Pyridoxamine phosphate → NH3 + Pyridoxal phosphate + H2O2  (cytosol)
   Genes: cew:EKH84_20920

9. O-Phospho-4-hydroxy-L-threonine phospho-lyase (adding water), EC 4.2.3.1
   H2O + 4-(Phosphonooxy)-threonine → 4-Hydroxy-L-threonine + Phosphate  (cytosol)
   Genes: play:DNR44_008225

10. Pyridoxine:oxygen oxidoreductase (deaminating), EC 1.1.3.12, 1.4.3.5
   O2 + Pyridoxol → H2O2 + Pyridoxal  (cytosol)
   Genes: cew:EKH84_20920

11. Pyridoxamine:oxygen oxidoreductase (deaminating), EC 1.4.3.5
   PM + H2O + O2 → NH3 + H2O2 + Pyridoxal  (cytosol)
   Genes: cew:EKH84_20920

Genes: rru:Rru_A1059, gma:AciX8_4547, cqf:GBG65_06315, rhk:Kim5_PC00514, rhj:HZY79_12550, pgq:FK545_03525, rsk:RSKD131_0231, play:DNR44_008225, cew:EKH84_20920